Glycolysis/gluconeogenesis in Blautia torques ERR2230104
Subsystem of AGORA2 Blautia torques ERR2230104, a genome-scale metabolic model of Blautia torques ERR2230104, version 2.01. It holds 29 reactions and 30 genes.

1. 6-phospho-beta-glucosidase, EC 3.2.1.86
   H2O + Salicin 6-phosphate -> 2-(Hydroxymethyl)phenol + D-Glucose 6-phosphate  (cytosol)
   Genes: ERR2230104.contigs.RAST.CDS.921 or ERR2230104.contigs.RAST.CDS.535
   MetaNetX MNXR68225

2. alpha-D-Glucose 6-phosphate ketol-isomerase, EC 5.3.1.9
   D-Glucose 6-phosphate <-> beta-D-glucose 6-phosphate  (cytosol)
   Genes: ERR2230104.contigs.RAST.CDS.2240
   MetaNetX MNXR69084

3. beta-D-Glucose 6-phosphate ketol-isomerase, EC 5.3.1.9
   beta-D-glucose 6-phosphate <-> D-Fructose 6-phosphate  (cytosol)
   Genes: ERR2230104.contigs.RAST.CDS.2240
   MetaNetX MNXR82946

4. Phosphofructokinase, EC 2.7.1.11
   ATP + D-Fructose 6-phosphate -> ADP + D-Fructose 1,6-bisphosphate + H+  (cytosol)
   Genes: ERR2230104.contigs.RAST.CDS.2140 or ERR2230104.contigs.RAST.CDS.2241 or ERR2230104.contigs.RAST.CDS.2041 or ERR2230104.contigs.RAST.CDS.910
   MetaNetX MNXR102507

5. Fructose-Bisphosphate Aldolase, EC 4.1.2.13
   D-Fructose 1,6-bisphosphate <-> Dihydroxyacetone phosphate + Glyceraldehyde 3-phosphate  (cytosol)
   Genes: ERR2230104.contigs.RAST.CDS.1462
   Rhea 14732; KEGG R01068; MetaNetX MNXR99459

6. Triose-Phosphate Isomerase, EC 5.3.1.1
   Dihydroxyacetone phosphate <-> Glyceraldehyde 3-phosphate  (cytosol)
   Genes: ERR2230104.contigs.RAST.CDS.592
   KEGG R01015; MetaNetX MNXR104918

7. Glyceraldehyde-3-Phosphate Dehydrogenase, EC 1.2.1.12, 1.2.1.59
   Glyceraldehyde 3-phosphate + NAD+ + phosphate <-> 3-Phospho-D-glyceroyl phosphate + H+ + NADH  (cytosol)
   Genes: ERR2230104.contigs.RAST.CDS.590
   Rhea 10303; KEGG R01061; MetaNetX MNXR100040

8. Acylphosphatase, EC 3.6.1.7
   3-Phospho-D-glyceroyl phosphate + H2O -> 3-Phospho-D-glycerate + H+ + phosphate  (cytosol)
   Genes: ERR2230104.contigs.RAST.CDS.388
   KEGG R01515; MetaNetX MNXR95410

9. Phosphoglycerate Kinase, EC 2.7.2.3
   3-Phospho-D-glycerate + ATP <-> 3-Phospho-D-glyceroyl phosphate + ADP  (cytosol)
   Genes: ERR2230104.contigs.RAST.CDS.591
   Rhea 14804; KEGG R01512; MetaNetX MNXR102538

10. Phosphoglycerate Mutase, EC 5.4.2.1, 5.4.2.11, 5.4.2.12
   D-Glycerate 2-phosphate <-> 3-Phospho-D-glycerate  (cytosol)
   Genes: ERR2230104.contigs.RAST.CDS.593
   Rhea 15904; KEGG R01518; MetaNetX MNXR102547

11. Fructose-Bisphosphatase, EC 3.1.3.11
   D-Fructose 1,6-bisphosphate + H2O -> D-Fructose 6-phosphate + phosphate  (cytosol)
   Genes: ERR2230104.contigs.RAST.CDS.881
   MetaNetX MNXR99465

12. Glucose-6-Phosphate Isomerase, EC 5.3.1.9
   D-Glucose 6-phosphate <-> D-Fructose 6-phosphate  (cytosol)
   Genes: ERR2230104.contigs.RAST.CDS.2240
   MetaNetX MNXR102535

13. phosphoglucomutase, EC 5.4.2.2
   beta D-Glucose 1-phosphate <-> beta-D-glucose 6-phosphate  (cytosol)
   Genes: ERR2230104.contigs.RAST.CDS.80
   MetaNetX MNXR6562

14. Phosphoglucomutase, EC 5.4.2.2, 5.4.2.5, 5.4.2.8
   D-Glucose 1-phosphate <-> D-Glucose 6-phosphate  (cytosol)
   KEGG R08639; MetaNetX MNXR102548

15. Salicin 6 phosphate glucohydrolase, EC 3.2.1.86
   H2O + Salicin 6-phosphate -> 2-(Hydroxymethyl)phenol + beta-D-glucose 6-phosphate  (cytosol)
   Genes: ERR2230104.contigs.RAST.CDS.921 or ERR2230104.contigs.RAST.CDS.535
   MetaNetX MNXR54928

16. Arbutin 6-phosphate glucohydrolase, EC 3.2.1.86
   Arbutin 6-phosphate + H2O -> D-Glucose 6-phosphate + Hydroquinone  (cytosol)
   Genes: ERR2230104.contigs.RAST.CDS.535 or ERR2230104.contigs.RAST.CDS.921
   MetaNetX MNXR80352

17. Arbutin 6-phosphate glucohydrolase, EC 3.2.1.86
   Arbutin 6-phosphate + H2O -> beta-D-glucose 6-phosphate + Hydroquinone  (cytosol)
   Genes: ERR2230104.contigs.RAST.CDS.535 or ERR2230104.contigs.RAST.CDS.921
   MetaNetX MNXR79708

18. alcohol dehydrogenase (ethanol), EC 1.1.1.1, 1.1.1.71
   Ethanol + NAD+ <-> Acetaldehyde + H+ + NADH  (cytosol)
   Genes: ERR2230104.contigs.RAST.CDS.1775 or ERR2230104.contigs.RAST.CDS.517 or ERR2230104.contigs.RAST.CDS.2157
   Rhea 25293; KEGG R00754; MetaNetX MNXR95725

19. 6-phospho-beta-glucosidase, EC 3.2.1.86
   6-Phospho-beta-D-glucosyl-(1,4)-D-glucose + H2O -> D-Glucose 6-phosphate + D-glucose  (cytosol)
   Genes: ERR2230104.contigs.RAST.CDS.921 or ERR2230104.contigs.RAST.CDS.535
   MetaNetX MNXR93692

20. aldose 1-epimerase (glucose), reversible, EC 5.1.3.3
   beta D-glucose <-> D-glucose  (cytosol)
   Genes: ERR2230104.contigs.RAST.CDS.2432
   MetaNetX MNXR93728

21. Hexokinase (D-Glucose:ATP), EC 2.7.1.1, 2.7.1.2
   ATP + D-glucose -> ADP + D-Glucose 6-phosphate + H+  (cytosol)
   Genes: ERR2230104.contigs.RAST.CDS.1208 or ERR2230104.contigs.RAST.CDS.258
   Rhea 17828; KEGG R00299; MetaNetX MNXR100612

22. Enolase, EC 4.2.1.11
   D-Glycerate 2-phosphate <-> H2O + Phosphoenolpyruvate  (cytosol)
   Genes: ERR2230104.contigs.RAST.CDS.697
   Rhea 10167; KEGG R00658; MetaNetX MNXR97932

23. Pyruvate Kinase, EC 2.7.1.40
   ADP + H+ + Phosphoenolpyruvate -> ATP + Pyruvate  (cytosol)
   Genes: ERR2230104.contigs.RAST.CDS.598
   Rhea 18160; KEGG R00200; MetaNetX MNXR103371

24. L-Lactate Dehydrogenase, EC 1.1.1.27
   L-lactate + NAD+ <-> H+ + NADH + Pyruvate  (cytosol)
   Genes: ERR2230104.contigs.RAST.CDS.2495
   Rhea 23447; KEGG R00703; MetaNetX MNXR101040

25. Pyruvate,phosphate dikinase., EC 2.7.9.1
   ATP + phosphate + Pyruvate -> AMP + H+ + Phosphoenolpyruvate + Diphosphate  (cytosol)
   Genes: ERR2230104.contigs.RAST.CDS.1336
   MetaNetX MNXR4389

26. fructose-1-phosphate kinase, EC 2.7.1.56
   ATP + D-Fructose 1-phosphate -> ADP + D-Fructose 1,6-bisphosphate + H+  (cytosol)
   Genes: ERR2230104.contigs.RAST.CDS.2058 and unknown gene
   MetaNetX MNXR2301

27. glucose-1-phosphate adenylyltransferase, EC 2.7.7.27
   ATP + D-Glucose 1-phosphate + H+ -> ADP alpha-D-glucoside(2-) + Diphosphate  (cytosol)
   Genes: (ERR2230104.contigs.RAST.CDS.485 or ERR2230104.contigs.RAST.CDS.2092 or ERR2230104.contigs.RAST.CDS.2091) and ERR2230104.contigs.RAST.CDS.484
   MetaNetX MNXR33815

28. ATPD-glucose 6-phosphotransferase, EC 2.7.1.1
   ATP + beta D-glucose -> ADP + beta-D-glucose 6-phosphate + H+  (cytosol)
   Genes: ERR2230104.contigs.RAST.CDS.1208 or ERR2230104.contigs.RAST.CDS.258
   MetaNetX MNXR5673

29. Phosphofructokinase, EC 2.7.1.11
   ATP + D-Tagatose 6-phosphate -> ADP + H+ + D-Tagatose 1,6-biphosphate  (cytosol)
   Genes: (ERR2230104.contigs.RAST.CDS.2058 and unknown gene) or (ERR2230104.contigs.RAST.CDS.2241 or ERR2230104.contigs.RAST.CDS.2140 or ERR2230104.contigs.RAST.CDS.910 or ERR2230104.contigs.RAST.CDS.2041)
   MetaNetX MNXR4173

Genes: ERR2230104.contigs.RAST.CDS.921, ERR2230104.contigs.RAST.CDS.535, ERR2230104.contigs.RAST.CDS.388, ERR2230104.contigs.RAST.CDS.1775, ERR2230104.contigs.RAST.CDS.517, ERR2230104.contigs.RAST.CDS.2157, ERR2230104.contigs.RAST.CDS.697, ERR2230104.contigs.RAST.CDS.1462, ERR2230104.contigs.RAST.CDS.881, ERR2230104.contigs.RAST.CDS.2058, ERR2230104.contigs.RAST.CDS.2240, ERR2230104.contigs.RAST.CDS.2432, ERR2230104.contigs.RAST.CDS.590, ERR2230104.contigs.RAST.CDS.485, ERR2230104.contigs.RAST.CDS.2092, ERR2230104.contigs.RAST.CDS.2091, ERR2230104.contigs.RAST.CDS.484, ERR2230104.contigs.RAST.CDS.1208, ERR2230104.contigs.RAST.CDS.258, ERR2230104.contigs.RAST.CDS.2495, ERR2230104.contigs.RAST.CDS.2140, ERR2230104.contigs.RAST.CDS.2241, ERR2230104.contigs.RAST.CDS.2041, ERR2230104.contigs.RAST.CDS.910, ERR2230104.contigs.RAST.CDS.591, ERR2230104.contigs.RAST.CDS.593, ERR2230104.contigs.RAST.CDS.80, ERR2230104.contigs.RAST.CDS.1336, ERR2230104.contigs.RAST.CDS.598, ERR2230104.contigs.RAST.CDS.592